1382926.3 (emmamglass/Bacterial_Pathogens_GENRE_Database), a genome-scale metabolic model of Helicobacter pylori oki828: subsystems with one or two reactions
The model file names no subsystems; reactions are grouped by the subsystem or pathway that their identifiers have in BiGG, VMH, KEGG or MetaCyc, so a group may be only a fragment of its pathway.
Identifiers like hpyh:HPOKI828_06530 are KEGG genes, often of other species, which seem to stand in for this genome's matching genes.

- NH3 + Toxopyrimidine -> (4-amino-2-methylpyrimidin-5-yl)methanaminium + H2O + H+ in the cytosol. 4-amino-5-aminomethyl-2-methylpyrimidine aminohydrolase (EC 3.5.99.2), encoded by hpyh:HPOKI828_06530.
Subsystem: base-degraded thiamine salvage

- Formamide + H2O -> Formate + NH3 in the cytosol. Formamidase (EC 3.5.1.49), encoded by hey:MWE_1440 or hhp:HPSH112_06170.
- L-3-Cyanoalanine + L-Glutamate <-> gamma-Glutamyl-beta-cyanoalanine + H2O in the cytosol. (5-Glutamyl)-peptide:amino-acid 5-glutamyltransferase (EC 2.3.2.2), encoded by hpyh:HPOKI828_05565.
Subsystem: Cyanoamino acid metabolism

- H2CO3 + H+ <-> H2O + CO2 in the cytosol. Carbonic acid hydro-lyase (EC 4.2.1.1), encoded by arq:BWQ92_12045 or hpt:HPSAT_05725 or mrm:A7982_13556 or hpye:HPOKI154_08040.
Subsystem: cyanate degradation

- 3-Oxostearoyl-CoA + NADPH + H+ <-> 3-Hydroxystearoyl-CoA + NADP in the cytosol. rxn07573 (EC 1.1.1.-), encoded by pmx:PERMA_1399 or hpye:HPOKI154_02880.
Subsystem: Biosynthesis of unsaturated fatty acids

- 4-Coumarate + H+ -> 4-Vinylphenol + CO2 in the cytosol. phenylacrylic acid decarboxylase (EC 4.1.1.-), encoded by hpye:HPOKI154_07385.
- Caffeate + H+ -> 3,4-Dihydroxystyrene + CO2 in the cytosol. rxn02415 (EC 4.1.1.-), encoded by hpye:HPOKI154_07385.
Subsystem: Phenylpropanoid biosynthesis

- CMP-KDO + kdo2-lipid iva <-> Kdo3-lipid IVA + CMP + H+ in the cytosol. Cmp-3-Deoxy-D-Manno-Oct-2-Ulosonate:(Kdo)2-Lipid Iva 3-Deoxy-D-Manno-Oct-2-Ulosonate Transferase [(2->8) Glycosidic Bond-Forming] (EC 2.4.99.14), encoded by hhl:Halha_2401 or hpye:HPOKI154_04880 or aace:A0U92_05830.
Subsystem: Kdo transfer to lipid IVA III (Chlamydia)

- 2-Hydroxymuconate <-> 4-Oxalocrotonate in the cytosol. 4-oxalocrotonate tautomerase (EC 5.3.2.-, 5.3.2.6), encoded by hpyd:HPOKI128_04425.
Subsystem: Benzoate degradation

- 2-Hydroxy-5-methyl-cis,cis-muconate <-> 2-Oxo-5-methyl-cis-muconate in the cytosol. 2-Hydroxy-5-Methyl-Cis,Cis-Muconate 2-Oxo-5-Methyl-Cis-Muconate Isomerase (EC 5.3.2.-), encoded by hpyd:HPOKI128_04425.
Subsystem: Xylene degradation

- Molybdopterin + ATP <-> 5'-O-{[({[(5aR,8R,9aR)-2-amino-4-oxo-6-sulfanyl-7-sulfido-3,5,5a,8,9a,10-hexahydro-4H-pyrano[3,2-g]pteridin-8-yl]methoxy}phosphinato)oxy]phosphinato}adenosine + PPi in the cytosol. ATP:molybdopterin adenylyltransferase (EC 2.7.7.75), encoded by hpyd:HPOKI128_03820.
- Molybdate + 5'-O-{[({[(5aR,8R,9aR)-2-amino-4-oxo-6-sulfanyl-7-sulfido-3,5,5a,8,9a,10-hexahydro-4H-pyrano[3,2-g]pteridin-8-yl]methoxy}phosphinato)oxy]phosphinato}adenosine + H+ <-> Mo-molybdopterin + H2O + AMP in the cytosol. Adenylyl-Molybdopterin:Molybdate Molybdate Transferase (Amp-Forming) (EC 2.10.1.1), encoded by aai:AARI_04680 or hpyd:HPOKI128_00945 or iva:Isova_2221.
Subsystem: molybdenum cofactor biosynthesis

- Sulfatide + H2O <-> Cerebroside + Sulfate + H+ in the cytosol. Sulfatide sulfohydrolase (EC 3.1.6.1, 3.1.6.8), encoded by vir:X953_15095.
Subsystem: Sphingolipid metabolism

- Estrone 3-sulfate + H2O -> Estrone + Sulfate + H+ in the cytosol. Estrone 3-sulfate sulfohydrolase (EC 3.1.6.1, 3.1.6.2), encoded by vir:X953_15095.
Subsystem: Steroid hormone biosynthesis

- UTP + Glucose-1-phosphate <-> UDP-glucose + PPi in the cytosol. GALU (EC 2.7.7.9), encoded by hpo:HMPREF4655_20954.
Subsystem: Pentose and glucuronate interconversions

- L-Aspartate + H+ -> beta-Alanine + CO2 in the cytosol. L-Aspartate 1-Carboxy-Lyase (Beta-Alanine-Forming) (EC 4.1.1.11, 4.1.1.15), encoded by hpyh:HPOKI828_07870 or hey:MWE_1561.
- Pantoate + ATP + beta-Alanine -> PAN + PPi + AMP + 2 H+ in the cytosol. Pantoate:Beta-Alanine Ligase (Amp-Forming) (EC 6.3.2.1), encoded by hpye:HPOKI154_08030.
Subsystem: beta-Alanine metabolism

- 2 Acetyl-CoA <-> Acetoacetyl-CoA + CoA in the cytosol. Acetyl-Coa C-Acyltransferase, Putative / 3-Ketoacyl-Coa Thiolase, Putative (EC 2.3.1.9), encoded by hpye:HPOKI154_03515.
- 1-Alcohol + NAD <-> RCHO + NADH + H+ in the cytosol. primary_alcohol:NAD+ oxidoreductase (EC 1.1.1.1, 1.1.1.71), encoded by hya:HY04AAS1_1631.
Subsystem: Fatty Acid Degradation

- Butyryl-CoA + Acetyl-CoA <-> 3-Oxohexanoyl-CoA + CoA in the cytosol. Acetyl-Coa C-Acyltransferase, Putative / 3-Ketoacyl-Coa Thiolase, Putative (EC 2.3.1.16, 2.3.1.9), encoded by hpye:HPOKI154_03515.
Subsystem: Fatty acid elongation

- GM2 + H2O <-> N-Acetyl-beta-D-galactosamine + GM3 in the cytosol. N-Acetyl-D-galactosaminyl-(N-acetylneuraminyl)-D-galactosyl-D- glucosylceramide N-acetylhexosaminohydrolase (EC 3.2.1.52), encoded by gdj:Gdia_1396.
Subsystem: Glycosphingolipid biosynthesis - ganglio series

- L-Alanine <-> D-Alanine in the cytosol. ALAR (EC 5.1.1.1), encoded by hpyh:HPOKI828_04765.
- ATP + 2 D-Alanine -> ADP + Phosphate + H+ + Ala-Ala in the cytosol. ALAALAr (EC 6.3.2.4), encoded by hpyh:HPOKI828_03730.
Subsystem: D-Alanine metabolism

- HMG-CoA -> Acetyl-CoA + Acetoacetate in the cytosol. Hydroxymethylglutaryl Coenzyme A Lyase (EC 4.1.3.4), no gene assigned.
- Acetoacetate + Succinyl-CoA <-> Succinate + Acetoacetyl-CoA in the cytosol. Succinyl-Coa:Acetoacetate Coa-Transferase (EC 2.8.3.5), encoded by hpyc:HPOKI112_03580 or bfv:C628_06315 or hen:HPSNT_03560.
Subsystem: Synthesis and degradation of ketone bodies

- Lecithin + H2O <-> Arachidonate + 2-Lysolecithin in the cytosol. Phosphatidylcholine 2-acylhydrolase (EC 3.1.1.4), encoded by hpo:HMPREF4655_21105.
Subsystem: Arachidonic acid metabolism

- H2O + Lecithin <-> Linoleate + 2-Lysolecithin in the cytosol. Phosphatidylcholine 2-acylhydrolase (EC 3.1.1.4), encoded by hpo:HMPREF4655_21105.
Subsystem: Linoleic acid metabolism

- H2O + Lecithin <-> Linolenate + 3-Lysolecithin in the cytosol. rxn07650 (EC 3.1.1.32), encoded by hpo:HMPREF4655_21105.
- H2O + Lecithin <-> Linolenate + 2-Lysolecithin in the cytosol. rxn07649 (EC 3.1.1.4), encoded by hpo:HMPREF4655_21105.
Subsystem: alpha-Linolenic acid metabolism

- L-Inositol + NAD <-> 2-Inosose + NADH + H+ in the cytosol. myo-Inositol:NAD+ 2-oxidoreductase (EC 1.1.1.18), encoded by brz:CFK38_02575.
- D-Glucose + ATP <-> ADP + H+ + D-glucose-6-phosphate in the cytosol. Hexokinase (EC 2.7.1.1, 2.7.1.2), encoded by hps:HPSH_05665.
Subsystem: Streptomycin biosynthesis

- O-Acetyl-L-serine + Selenide <-> Acetate + Selenocysteine in the cytosol. O3-Acetyl-L-serine acetate-lyase (adding hydrogen sulfide) (EC 2.5.1.47), encoded by hpyd:HPOKI128_00620.
Subsystem: superpathway of seleno-compound metabolism

- D-fructose-6-phosphate + Glyceraldehyde3-phosphate <-> D-Xylulose5-phosphate + D-Erythrose4-phosphate in the cytosol. Transketolase, Putative (EC 2.2.1.1), encoded by hpye:HPOKI154_01905.
- Glycerone-phosphate + D-Erythrose4-phosphate <-> Sedoheptulose 1,7-bisphosphate in the cytosol. Sedoheptulose 1,7-Bisphosphate D-Glyceraldehyde-3-Phosphate-Lyase (EC 4.1.2.-, 4.1.2.13), encoded by hpyh:HPOKI828_00950.
Subsystem: Carbon fixation in photosynthetic organisms

- Benzoyl-CoA + NADPH + O2 + H+ -> 2,3-Dihydro-2,3-dihydroxybenzoyl-CoA + H2O + NADP in the cytosol. Benzoyl-Coa,Nadph:Oxygen Oxidoreductase (2,3-Hydroxylating) (EC 1.14.12.21, 1.14.13.208), encoded by ppk:U875_06790.
Subsystem: benzoyl-CoA degradation I (aerobic)

- Acrylamide + H2O -> Acrylate + NH3 in the cytosol. Acrylamidase (EC 3.5.1.4), encoded by vei:Veis_0353 or hpys:HPSA20_0327.
Subsystem: Styrene degradation

- H2O + Trehalose 6-phosphate <-> beta-D-Glucose + beta-D-Glucose 6-phosphate in the cytosol. R06113 (EC 3.2.1.122, 3.2.1.93), encoded by elp:P12B_c3817.
Subsystem: trehalose degradation I (low osmolarity)

- UDP-N-acetylglucosamine + Undecaprenylphosphate <-> Undecaprenyl diphospho N-acetyl-glucosamine + UMP in the cytosol. Udp-N-Acetyl-D-Glucosamine:Undecaprenyl-Phosphate N-Acetyl-D-Glucosamine Phosphotransferase (EC 2.7.8.33), encoded by hpyg:HPOKI673_00050.
Subsystem: enterobacterial common antigen biosynthesis

- UDP-glucose <-> UDP-galactose in the cytosol. 4-epimerase (EC 5.1.3.2), encoded by hpye:HPOKI154_05440.
Subsystem: Galactose metabolism

- tRNA + DMAPP <-> tRNA containing 6-isopentenyladenosine + PPi in the cytosol. delta2-isopentenyl-diphosphate:tRNA isopentenyltransferase (EC 2.5.1.75), encoded by hpye:HPOKI154_07045.
Subsystem: Zeatin biosynthesis

- Chloral hydrate + NADH + H+ <-> Trichloroethanol + H2O + NAD in the cytosol. Trichloroethanol:NAD+ oxidoreductase (EC 1.1.1.1), encoded by hya:HY04AAS1_1631.
Subsystem: Metabolism of xenobiotics by cytochrome P450

- cis-3-Chloro-2-propene-1-ol + NAD <-> cis-3-Chloroallyl aldehyde + NADH + H+ in the cytosol. cis-3-Chloro-2-propene-1-ol:NAD+ oxidoreductase (EC 1.1.1.1), encoded by hya:HY04AAS1_1631.
- Ethyne + H2O + ATP + H+ + Reducedferredoxin <-> Ethylene + ADP + Phosphate + Oxidizedferredoxin in the cytosol. Reduced Ferredoxin:Acetylene Oxidoreductase (Atp-Hydrolysing) (EC 1.18.6.1), encoded by mvu:Metvu_0884.
Subsystem: Chloroalkane and chloroalkene degradation

- (2-Naphthyl)methanol + NAD <-> 2-Naphthaldehyde + NADH + H+ in the cytosol. Alcohol:Nad+ Oxidoreductase (EC 1.1.1.1), encoded by hya:HY04AAS1_1631.
- 1-Naphthalenemethanol + NAD <-> 1-Naphthaldehyde + NADH + H+ in the cytosol. 1-Hydroxymethylnaphthalene:Nad+ Oxidoreductase (EC 1.1.1.1), encoded by hya:HY04AAS1_1631.
Subsystem: Naphthalene degradation

- 3,4-Dihydroxymandelaldehyde + NADH + H+ <-> 3,4-Dihydroxyphenylethyleneglycol + NAD in the cytosol. 3,4-Dihydroxyphenylglycolaldehyde Reductase (EC 1.1.1.1), encoded by hya:HY04AAS1_1631.
Subsystem: Tyrosine metabolism

- Retinol + NAD <-> Retinal + NADH + H+ in the cytosol. Retinol Dehydrogenase (EC 1.1.1.1, 1.1.1.105), encoded by hya:HY04AAS1_1631.
Subsystem: Retinol metabolism

- ATP + CoA + Propionate -> PPi + AMP + H+ + Propionyl-CoA in the cytosol. Propionate--Coa Ligase (EC 6.2.1.1, 6.2.1.17), encoded by lok:Loa_02491.
Subsystem: beta-alanine biosynthesis II

- Perillyl alcohol + NAD <-> Perillaldehyde + NADH + H+ in the cytosol. Perillyl-alcohol:NAD+ oxidoreductase (EC 1.1.1.144), encoded by ag:AAC25032.
Subsystem: Limonene and pinene degradation

- Aminofructose 6-phosphate + ribose-5-phosphate <-> Iminoerythrose 4-phosphate + Sedoheptulose7-phosphate in the cytosol. 1-deoxy-1-imino-D-erythrose 4-phosphate synthase (EC 2.2.1.1), encoded by hpye:HPOKI154_01905.
Subsystem: Biosynthesis of ansamycins

- H2O + H+ + 5-Methylthioadenosine <-> 5'-Deoxy-5'-methylthioinosine + NH3 in the cytosol. S-Methyl-5'-Thioadenosine Amidohydrolase (EC 3.5.4.31), encoded by mig:Metig_0166.
Subsystem: S-methyl-5'-thioadenosine degradation III

- D-Ribulose5-phosphate <-> D-Arabinose5-phosphate in the cytosol. D-Arabinose-5-Phosphate Aldose-Ketose-Isomerase (EC 5.3.1.13), encoded by hpyh:HPOKI828_07125.
Subsystem: superpathway of (Kdo)2-lipid A biosynthesis

- Squalene 2,3-oxide <-> Cycloartenol in the cytosol. (S)-2,3-Epoxysqualene mutase (cyclizing, cycloartenol-forming) (EC 5.4.99.8), no gene assigned.
Subsystem: Steroid biosynthesis

- Glycerol-3-phosphate + Stearoyl-[acyl-carrier protein] <-> ACP + 1-octadecanoyl-sn-glycerol 3-phosphate in the cytosol. glycerol-3-phosphate acyltransferase (C18:0), no gene assigned.
Subsystem: oleate biosynthesis III (cyanobacteria)

- ADP + H+ -> ATP + PAN in the cytosol. type III pantothenate kinase (EC 2.7.1.33), no gene assigned.
Subsystem: superpathway of coenzyme A biosynthesis III (mammals)

- ATP + L-Leucine + Indoleacetate -> PPi + AMP + H+ in the cytosol. rxn46381_c, no gene assigned.
Subsystem: superpathway of indole-3-acetate conjugate biosynthesis

- H+ + 6 Glycolate -> 4 H2O + 2 CO2 + Acetate + 2 Succinate in the cytosol. RXN-1744, no gene assigned.
Subsystem: glycolate degradation II

- 11 NADPH + S-Adenosyl-L-methionine + Acetyl-CoA + 18 H+ + 8 Malonyl-CoA -> 6 H2O + 11 NADP + 9 CoA + 8 CO2 + S-Adenosyl-homocysteine + Dihydromonacolin L in the cytosol. Acyl-Coa:Malonyl-Coa C-Acyltransferase (Decarboxylating, Oxoacyl- And Enoyl-Reducing, Thioester-Hydrolysing) (EC 2.3.1.161), no gene assigned.
Subsystem: lovastatin biosynthesis

- ATP + L-Glutamate + Putrescine -> ADP + Phosphate + H+ in the cytosol. rxn41010_c (EC 6.3.1.11), no gene assigned.
Subsystem: superpathway of L-arginine, putrescine, and 4-aminobutanoate degradation

- CTP + (2R)-2,3-bis(octadecanoyloxy)propyl phosphate <-> PPi + CDP-1,2-dioctadecanoylglycerol in the cytosol. Cytidine Diphosphoglyceride Pyrophosphorylase (EC 2.7.7.41), no gene assigned.
Subsystem: superpathway of phospholipid biosynthesis I (bacteria)

- 2 H+ + Malonyl-CoA + Palmitoyl-ACP <-> CoA + CO2 + 3-Oxostearoyl-[acp] in the cytosol. 3-oxo-stearoyl-[acyl-carrier protein] synthase (EC 2.3.1.41), no gene assigned.
Subsystem: superpathway of fatty acid biosynthesis II (plant)

- 16 H2O + 16 ATP + N2 + 8 Reduced-ferredoxins <-> 16 ADP + 16 Phosphate + 2 NH3 + 6 H+ + H2 + 8 Oxidized-ferredoxins in the cytosol. NITROGENASE-RXN (EC 1.18.6.1), no gene assigned.
Subsystem: nitrogen fixation I (ferredoxin)